# Cardiolipin Biosynthesis CL(i-13:0/i-20:0/a-21:0/i-20:0) (SMP0059589, PW060528)

Organism: Homo sapiens
Category: Disease

## Description
Cardiolipin (CL) is an important component of the inner mitochondrial membrane where it constitutes about 20% of the total lipid composition. It is essential for the optimal function of numerous enzymes that are involved in mitochondrial energy metabolism. (Wikipedia) Cardiolipin biosynthesis occurs mainly in the mitochondria, but there also exists an alternative synthesis route for CDP-diacylglycerol that takes place in the endoplasmic reticulum. This second route may supplement this pathway. All membrane-localized enzymes are coloured dark green in the image. First, dihydroxyacetone phosphate (or glycerone phosphate) from glycolysis is used by the cytosolic enzyme glycerol-3-phosphate dehydrogenase [NAD(+)] to synthesize sn-glycerol 3-phosphate. Second, the mitochondrial outer membrane enzyme glycerol-3-phosphate acyltransferase esterifies an acyl-group to the sn-1 position of sn-glycerol 3-phosphate to form 1-acyl-sn-glycerol 3-phosphate (lysophosphatidic acid or LPA). Third, the enzyme 1-acyl-sn-glycerol-3-phosphate acyltransferase converts LPA into phosphatidic acid (PA or 1,2-diacyl-sn-glycerol 3-phosphate) by esterifying an acyl-group to the sn-2 position of the glycerol backbone. PA is then transferred to the inner mitochondrial membrane to continue cardiolipin synthesis. Fourth, magnesium-dependent phosphatidate cytidylyltransferase catalyzes the conversion of PA into CDP-diacylglycerol. Fifth, CDP-diacylglycerol--glycerol-3-phosphate 3-phosphatidyltransferase synthesizes phosphatidylglycerophosphate (PGP). Sixth, phosphatidylglycerophosphatase and protein-tyrosine phosphatase dephosphorylates PGP to form phosphatidylglycerol (PG). Last, cardiolipin synthase catalyzes the synthesis of cardiolipin by transferring a phosphatidyl group from a second CDP-diacylglycerol to PG. It requires a divalent metal cation cofactor. Newly synthesized cardiolipins undergo remodeling, a process carried out by the enzyme tafazzin. A mutated tafazzin gene disrupts this post-synthetic remodeling and causes Barth syndrome (BTHS), an X-linked human disease (PMID: 16973164). BTHS patients seem to lack acyl specificity and consequently, many potential cardiolipin species can exist (PMID: 16226238).

## Reactions
1. NADH + Dihydroxyacetone phosphate + Hydrogen Ion => NAD + Glycerol 3-phosphate; enzyme: Glycerol-3-phosphate dehydrogenase [NAD(+)], cytoplasmic (GPD1)
2. Isotridecanoyl-CoA + Glycerol 3-phosphate => Coenzyme A + LPA(i-13:0/0:0); enzyme: Glycerol-3-phosphate acyltransferase 1, mitochondrial (GPAM)
3. LPA(i-13:0/0:0) + Isoeicosanoyl-CoA => Coenzyme A + PA(i-13:0/i-20:0); enzyme: 1-acyl-sn-glycerol-3-phosphate acyltransferase epsilon (AGPAT5)
4. Cytidine triphosphate + PA(i-13:0/i-20:0) => CDP-DG(i-13:0/i-20:0) + Pyrophosphate; enzyme: Phosphatidate cytidylyltransferase 2 (CDS2); EC 2.7.7.41
5. CDP-DG(i-13:0/i-20:0) + Glycerol 3-phosphate => Cytidine monophosphate + PGP(i-13:0/i-20:0); enzyme: CDP-diacylglycerol--glycerol-3-phosphate 3-phosphatidyltransferase, mitochondrial (PGS1); EC 2.7.8.5
6. Water + PGP(i-13:0/i-20:0) => PG(i-13:0/i-20:0) + Phosphate; enzyme: Phosphatidylglycerophosphatase and protein-tyrosine phosphatase 1 (PTPMT1)
7. CDP-DG(a-21:0/i-20:0) + PG(i-13:0/i-20:0) => Cytidine monophosphate + CL(i-13:0/i-20:0/a-21:0/i-20:0); enzyme: Cardiolipin synthase (CRLS1)

## Linked pathways
Glycolysis via Dihydroxyacetone phosphate

## Proteins
Phosphatidate cytidylyltransferase 2 (CDS2, O95674); Cardiolipin synthase (CRLS1, Q9UJA2); CDP-diacylglycerol--glycerol-3-phosphate 3-phosphatidyltransferase, mitochondrial (PGS1, Q32NB8); Glycerol-3-phosphate acyltransferase 1, mitochondrial (GPAM, Q9HCL2); Glycerol-3-phosphate dehydrogenase [NAD(+)], cytoplasmic (GPD1, P21695); Phosphatidylglycerophosphatase and protein-tyrosine phosphatase 1 (PTPMT1, Q8WUK0); 1-acyl-sn-glycerol-3-phosphate acyltransferase epsilon (AGPAT5, Q9NUQ2)

## Metabolites
CDP-DG(a-21:0/i-20:0); CDP-DG(i-13:0/i-20:0); CL(i-13:0/i-20:0/a-21:0/i-20:0); Coenzyme A; Cytidine monophosphate; Cytidine triphosphate; Dihydroxyacetone phosphate; Glycerol 3-phosphate; Hydrogen Ion; Isoeicosanoyl-CoA; Isotridecanoyl-CoA; LPA(i-13:0/0:0); NAD; NADH; PA(i-13:0/i-20:0); PG(i-13:0/i-20:0); PGP(i-13:0/i-20:0); Phosphate; Pyrophosphate; Water

## References
PMID 16678169, PMID 21173190, PMID 22409430, PMID 18238778, PMID 16460752, PMID 24549054, PMID 7772607, PMID 14702039, PMID 17974005